Sphingolipid metabolism in Saccharomyces cerevisiae S288C
Subsystem of Model Exported from COBRA Toolbox (hongzhonglu/yeast_GEM_multi_omics_analysis), a genome-scale metabolic model of Saccharomyces cerevisiae S288C. It holds 3 reactions and 3 genes.

reaction | equation | compartment | EC | gene rule | PMID
r_0041: 3-dehydrosphinganine reductase | 3-ketosphinganine + H+ + NADPH => NADP(+) + sphinganine | cytoplasm | - | TSC10 | -
r_1004: sphingoid base-phosphate phosphatase (phytosphingosine 1-phosphate) | H2O + phytosphingosine 1-phosphate => phosphate + phytosphingosine | cytoplasm | - | LCB3 or YSR3 | -
r_1005: sphingoid base-phosphate phosphatase (sphinganine 1-phosphatase) | H2O + sphinganine 1-phosphate => phosphate + sphinganine | cytoplasm | - | LCB3 or YSR3 | -

Genes: TSC10, LCB3, YSR3